Microbial metabolism in diverse environments - Kingella potus
KEGG pathway kpot01120
Organism: Kingella potus (Prokaryotes > Bacteria > Betaproteobacteria > Kingella)
Projected from a reference pathway through KEGG orthologs, so not all of it need apply to this organism.
Class: Pathway map

Pentose phosphate pathway (Pentose phosphate cycle) (module M00004, partly present)
(1) beta-D-Glucose 6-phosphate <=> D-Glucono-1,5-lactone 6-phosphate. beta-D-Glucose 6-phosphate + NADP+ <=> D-Glucono-1,5-lactone 6-phosphate + NADPH + H+ (R02736, EC 1.1.1.363, 1.1.1.49). Catalysed by glucose-6-phosphate 1-dehydrogenase: zwf (LVJ84_06890). Alternatively: beta-D-Glucose 6-phosphate + NAD+ <=> D-Glucono-1,5-lactone 6-phosphate + NADH + H+ (R10907, EC 1.1.1.363). Catalysed by glucose-6-phosphate 1-dehydrogenase: zwf.
(2) D-Glucono-1,5-lactone 6-phosphate <=> 6-Phospho-D-gluconate. D-Glucono-1,5-lactone 6-phosphate + H2O <=> 6-Phospho-D-gluconate (R02035, EC 3.1.1.31). Catalysed by 6-phosphogluconolactonase: pgl (LVJ84_09305).
(3) 6-Phospho-D-gluconate <=> D-Ribulose 5-phosphate. Reaction R01528 or R10221. No gene is listed for this step.
(4) D-Ribulose 5-phosphate <=> D-Xylulose 5-phosphate (R01529, EC 5.1.3.1). Catalysed by ribulose-phosphate 3-epimerase: rpe (LVJ84_03050).
(5) From the product of step 3: D-Ribulose 5-phosphate <=> D-Ribose 5-phosphate. D-Ribose 5-phosphate <=> D-Ribulose 5-phosphate (R01056, EC 5.3.1.6). Catalysed by ribose 5-phosphate isomerase A: rpiA (LVJ84_00650).
(6) D-Ribose 5-phosphate + D-Xylulose 5-phosphate <=> Sedoheptulose 7-phosphate + D-Glyceraldehyde 3-phosphate. Reaction R01641. No gene is listed for this step.
(7) Sedoheptulose 7-phosphate + D-Glyceraldehyde 3-phosphate <=> D-Erythrose 4-phosphate + D-Fructose 6-phosphate (R08575, EC 2.2.1.2). Catalysed by transaldolase: tal (LVJ84_02135).
(8) D-Erythrose 4-phosphate + D-Xylulose 5-phosphate <=> D-Fructose 6-phosphate + D-Glyceraldehyde 3-phosphate. Reaction R01067. No gene is listed for this step.
(9) D-Fructose 6-phosphate <=> alpha-D-Glucose 6-phosphate. alpha-D-Glucose 6-phosphate <=> D-Fructose 6-phosphate (R13199, EC 5.3.1.9). Catalysed by glucose-6-phosphate isomerase: pgi (LVJ84_01145).
(10) alpha-D-Glucose 6-phosphate <=> beta-D-Glucose 6-phosphate (R02739, EC 5.3.1.9). Catalysed by glucose-6-phosphate isomerase: pgi.

Reductive pentose phosphate cycle (Calvin cycle) (module M00165, partly present)
(1) CO2 + D-Ribulose 1,5-bisphosphate <=> 3-Phospho-D-glycerate. Reaction R00024. No gene is listed for this step.
(2) 3-Phospho-D-glycerate <=> 3-Phospho-D-glyceroyl phosphate. ATP + 3-Phospho-D-glycerate <=> ADP + 3-Phospho-D-glyceroyl phosphate (R01512, EC 2.7.2.3). Catalysed by phosphoglycerate kinase: LVJ84_08965.
(3) 3-Phospho-D-glyceroyl phosphate <=> D-Glyceraldehyde 3-phosphate. Reaction R01061 or R01063. No gene is listed for this step.
(4) D-Glyceraldehyde 3-phosphate <=> Glycerone phosphate. Reaction R01015. No gene is listed for this step.
(5) D-Glyceraldehyde 3-phosphate + Glycerone phosphate <=> D-Fructose 1,6-bisphosphate. D-Fructose 1,6-bisphosphate <=> Glycerone phosphate + D-Glyceraldehyde 3-phosphate (R01068, EC 4.1.2.13). Catalysed by fructose-bisphosphate aldolase, class II: fba (LVJ84_12565).
(6) D-Fructose 1,6-bisphosphate <=> D-Fructose 6-phosphate. D-Fructose 1,6-bisphosphate + H2O <=> D-Fructose 6-phosphate + Orthophosphate (R00762, EC 3.1.3.11). Catalysed by fructose-1,6-bisphosphatase I: LVJ84_04135.
(7) D-Fructose 6-phosphate + D-Glyceraldehyde 3-phosphate <=> D-Erythrose 4-phosphate + D-Xylulose 5-phosphate. Reaction R01067. No gene is listed for this step.
(8) D-Erythrose 4-phosphate + Glycerone phosphate <=> Sedoheptulose 1,7-bisphosphate. Sedoheptulose 1,7-bisphosphate <=> Glycerone phosphate + D-Erythrose 4-phosphate (R01829, EC 4.1.2.13). Catalysed by fructose-bisphosphate aldolase, class II: fba.
(9) From the product of step 7: D-Erythrose 4-phosphate + D-Fructose 6-phosphate <=> Sedoheptulose 7-phosphate + D-Glyceraldehyde 3-phosphate. Reaction R08575 (tal), as in step 7 of module M00004.
(10) From the product of step 8: Sedoheptulose 1,7-bisphosphate <=> Sedoheptulose 7-phosphate. Reaction R01845. No gene is listed for this step.
(11) Sedoheptulose 7-phosphate + D-Glyceraldehyde 3-phosphate <=> D-Ribose 5-phosphate + D-Xylulose 5-phosphate. Reaction R01641. No gene is listed for this step.
(12) D-Ribose 5-phosphate <=> D-Ribulose 5-phosphate. Reaction R01056 (rpiA), as in step 5 of module M00004.
(13) From the product of step 11: D-Xylulose 5-phosphate <=> D-Ribulose 5-phosphate. Reaction R01529 (rpe), as in step 4 of module M00004.
(14) D-Ribulose 5-phosphate <=> D-Ribulose 1,5-bisphosphate. Reaction R01523. No gene is listed for this step.

Further reactions
- Acetyl-CoA <=> Malonyl-CoA. ATP + Acetyl-CoA + HCO3- <=> ADP + Orthophosphate + Malonyl-CoA (R00742, EC 6.4.1.2). Catalysed by acetyl-CoA carboxylase, biotin carboxylase subunit: accC (LVJ84_09530); acetyl-CoA carboxylase carboxyl transferase subunit beta: accD (LVJ84_07630).
- Succinate <=> Fumarate. Quinone + Succinate <=> Hydroquinone + Fumarate (R02164, EC 1.3.5.1). Catalysed by succinate dehydrogenase cytochrome b subunit: sdhC (LVJ84_07920); succinate dehydrogenase membrane anchor subunit: sdhD (LVJ84_07915).
- Oxaloacetate <=> (S)-Malate. (S)-Malate + NAD+ <=> Oxaloacetate + NADH + H+ (R00342, EC 1.1.1.37). Catalysed by malate dehydrogenase: LVJ84_03670.
- 2-Oxoglutarate <=> L-Glutamate. L-Glutamate + NADP+ + H2O <=> 2-Oxoglutarate + Ammonia + NADPH + H+ (R00248, EC 1.4.1.4). Catalysed by glutamate dehydrogenase (NADP+): gdhA (LVJ84_06395).
- L-Lysine <=> D-Lysine (R00460, EC 5.1.1.10). Catalysed by amino-acid racemase: LVJ84_07160.
- Glycine <=> L-Serine. 5,10-Methylenetetrahydrofolate + Glycine + H2O <=> Tetrahydrofolate + L-Serine (R00945, EC 2.1.2.1). Catalysed by glycine hydroxymethyltransferase: LVJ84_02640.
- Hydroxypyruvate <=> D-Glycerate. D-Glycerate + NAD+ <=> Hydroxypyruvate + NADH + H+ (R01388, EC 1.1.1.29). Catalysed by glycerate dehydrogenase: LVJ84_00475.
- Acetate <=> Acetyl phosphate. ATP + Acetate <=> ADP + Acetyl phosphate (R00315, EC 2.7.2.1). Catalysed by acetate kinase: LVJ84_01065.
- 5,10-Methylenetetrahydrofolate <=> 5-Methyltetrahydrofolate. 5-Methyltetrahydrofolate + NAD+ <=> 5,10-Methylenetetrahydrofolate + NADH + H+ (R07168, EC 1.5.1.54). Catalysed by methylenetetrahydrofolate reductase (NADH): metF (LVJ84_08930).
- (2R)-3-Sulfolactate <=> 3-Sulfopyruvate. (2R)-3-Sulfolactate + NAD+ <=> 3-Sulfopyruvate + NADH + H+ (R07136, EC 1.1.1.37). Catalysed by malate dehydrogenase: LVJ84_03670.
- L-Aspartate <=> 4-Phospho-L-aspartate. ATP + L-Aspartate <=> ADP + 4-Phospho-L-aspartate (R00480, EC 2.7.2.4). Catalysed by aspartate kinase: LVJ84_08285.
- (S)-Malate <=> Pyruvate + CO2. (S)-Malate + NADP+ <=> Pyruvate + CO2 + NADPH + H+ (R00216, EC 1.1.1.40). Catalysed by malate dehydrogenase (oxaloacetate-decarboxylating)(NADP+): LVJ84_04950.
- Sulfate <=> Adenylyl sulfate. ATP + Sulfate <=> Diphosphate + Adenylyl sulfate (R00529, EC 2.7.7.4). Catalysed by sulfate adenylyltransferase subunit 2: cysD (LVJ84_08755).
- 3'-Phosphoadenylyl sulfate <=> Sulfite. Thioredoxin + 3'-Phosphoadenylyl sulfate <=> Thioredoxin disulfide + Sulfite + Adenosine 3',5'-bisphosphate (R02021, EC 1.8.4.8). Catalysed by phosphoadenosine phosphosulfate reductase: LVJ84_08750.
- Nitrite <=> Nitrate. Nitrite + Acceptor + H2O <=> Nitrate + Reduced acceptor (R00798, EC 1.7.99.-). Catalysed by nitrate reductase gamma subunit: narI (LVJ84_06065).
- Nitrite <=> Nitric oxide. Nitric oxide + H2O + Ferricytochrome c <=> Nitrite + Ferrocytochrome c + H+ (R00783, EC 1.7.2.1). Catalysed by nitrite reductase (NO-forming): nirK (LVJ84_03555).
- Nitrite <=> Nitric oxide. Nitric oxide + H2O + Oxidized azurin <=> Nitrite + Reduced azurin + H+ (R00785, EC 1.7.2.1). Catalysed by nitrite reductase (NO-forming): nirK.
- Nitrate <=> Nitrite. Nitrate + Hydroquinone <=> Nitrite + Quinone + H2O (R09497, EC 1.7.5.1). Catalysed by nitrate reductase gamma subunit: narI.
- Glycolate <=> Glyoxylate. Glycolate + NAD+ <=> Glyoxylate + NADH + H+ (R00717, EC 1.1.1.29). Catalysed by glycerate dehydrogenase: LVJ84_00475.
- (S)-Malate <=> Glyoxylate. (S)-Malate + CoA <=> Acetyl-CoA + H2O + Glyoxylate (R00472, EC 2.3.3.9). Catalysed by malate synthase: LVJ84_06495.
- Pyruvate <=> Acetyl-CoA. Pyruvate + CoA + NAD+ <=> Acetyl-CoA + CO2 + NADH + H+ (R00209, EC 1.2.1.104). Catalysed by dihydrolipoyl dehydrogenase: lpdA (LVJ84_05900), LVJ84_12170.
- 2-Oxoglutarate <=> Succinyl-CoA. 2-Oxoglutarate + CoA + NAD+ <=> Succinyl-CoA + CO2 + NADH + H+ (R08549, EC 1.2.1.105). Catalysed by 2-oxoglutarate dehydrogenase E1 component: LVJ84_07890; dihydrolipoyl dehydrogenase: lpdA, LVJ84_12170.
- (S)-4-Amino-5-oxopentanoate <=> 5-Aminolevulinate. 5-Aminolevulinate <=> (S)-4-Amino-5-oxopentanoate (R02272, EC 5.4.3.8). Catalysed by glutamate-1-semialdehyde 2,1-aminomutase: hemL (LVJ84_12945).
- 5-Aminolevulinate <=> Porphobilinogen. 2 5-Aminolevulinate <=> Porphobilinogen + 2 H2O (R00036, EC 4.2.1.24). Catalysed by porphobilinogen synthase: hemB (LVJ84_03260).
- Hydroxymethylbilane <=> Uroporphyrinogen III. Hydroxymethylbilane <=> Uroporphyrinogen III + H2O (R03165, EC 4.2.1.75). Catalysed by uroporphyrinogen-III synthase: LVJ84_07095.
- Uroporphyrinogen III <=> Precorrin 2. 2 S-Adenosyl-L-methionine + Uroporphyrinogen III <=> 2 S-Adenosyl-L-homocysteine + Precorrin 2 (R03194, EC 2.1.1.107). Catalysed by uroporphyrin-III C-methyltransferase: LVJ84_07085.
- Isocitrate <=> Glyoxylate. Isocitrate <=> Succinate + Glyoxylate (R00479, EC 4.1.3.1). Catalysed by isocitrate/methylisocitrate lyase: LVJ84_06515.
- L-Serine <=> O-Acetyl-L-serine. L-Serine + Acetyl-CoA <=> O-Acetyl-L-serine + CoA (R00586, EC 2.3.1.30). Catalysed by serine O-acetyltransferase: cysE (LVJ84_11470).
- L-Serine <=> 5,10-Methylenetetrahydromethanopterin. L-Serine + 5,6,7,8-Tetrahydromethanopterin <=> 5,10-Methylenetetrahydromethanopterin + Glycine + H2O (R09099, EC 2.1.2.1). Catalysed by glycine hydroxymethyltransferase: LVJ84_02640.
- 2-Phospho-D-glycerate <=> 3-Phospho-D-glycerate (R01518, EC 5.4.2.11). Catalysed by 2,3-bisphosphoglycerate-dependent phosphoglycerate mutase: LVJ84_09930.
- alpha-D-Glucose 6-phosphate <=> beta-D-Fructose 6-phosphate (R02740, EC 5.3.1.9). Catalysed by glucose-6-phosphate isomerase: pgi.
- 4-Hydroxybenzoate <=> Phenol. 4-Hydroxybenzoate <=> Phenol + CO2 (R01238, EC 4.1.1.61). Catalysed by flavin prenyltransferase: LVJ84_13255.
- L-Aspartate 4-semialdehyde <=> (2S,4S)-4-Hydroxy-2,3,4,5-tetrahydrodipicolinate. L-Aspartate 4-semialdehyde + Pyruvate <=> (2S,4S)-4-Hydroxy-2,3,4,5-tetrahydrodipicolinate + H2O (R10147, EC 4.3.3.7). Catalysed by 4-hydroxy-tetrahydrodipicolinate synthase: dapA (LVJ84_10110).
- O-Succinyl-L-homoserine + Hydrogen sulfide <=> L-Homocysteine + Succinate (R01288, EC 2.5.1.48). Catalysed by cystathionine gamma-synthase: LVJ84_03350.
- Thiosulfate <=> Sulfite. Thiosulfate + Cyanide ion <=> Sulfite + Thiocyanate (R01931, EC 2.8.1.1). Catalysed by thiosulfate sulfurtransferase: LVJ84_13325.
- D-Glucose 1-phosphate <=> UDP-glucose. UTP + D-Glucose 1-phosphate <=> Diphosphate + UDP-glucose (R00289, EC 2.7.7.9). Catalysed by UTP--glucose-1-phosphate uridylyltransferase: galU (LVJ84_02530).
- O-Phospho-L-serine <=> L-Serine. O-Phospho-L-serine + H2O <=> L-Serine + Orthophosphate (R00582, EC 3.1.3.3). Catalysed by phosphoserine phosphatase: serB (LVJ84_08455).
- D-Fructose 1-phosphate <=> Glycerone phosphate. D-Fructose 1-phosphate <=> Glycerone phosphate + D-Glyceraldehyde (R02568, EC 4.1.2.13). Catalysed by fructose-bisphosphate aldolase, class II: fba.
- O-Phospho-L-homoserine <=> L-Threonine. O-Phospho-L-homoserine + H2O <=> L-Threonine + Orthophosphate (R01466, EC 4.2.3.1). Catalysed by threonine synthase: thrC (LVJ84_01390).
- 4-Hydroxyphenylacetate <=> 3,4-Dihydroxyphenylacetate. 4-Hydroxyphenylacetate + Oxygen + NADH + H+ <=> 3,4-Dihydroxyphenylacetate + NAD+ + H2O (R02698, EC 1.14.14.9). Catalysed by flavin reductase (NADH): hpaC (LVJ84_13080).
- LL-2,6-Diaminoheptanedioate <=> meso-2,6-Diaminoheptanedioate (R02735, EC 5.1.1.7). Catalysed by diaminopimelate epimerase: dapF (LVJ84_01515).
- meso-2,6-Diaminoheptanedioate <=> L-Lysine. meso-2,6-Diaminoheptanedioate <=> L-Lysine + CO2 (R00451, EC 4.1.1.20). Catalysed by diaminopimelate decarboxylase: lysA (LVJ84_13760).
- O-Phospho-L-serine <=> 3-Phosphonooxypyruvate. O-Phospho-L-serine + 2-Oxoglutarate <=> 3-Phosphonooxypyruvate + L-Glutamate (R04173, EC 2.6.1.52). Catalysed by phosphoserine aminotransferase: serC (LVJ84_09235).
- 2,3,4,5-Tetrahydrodipicolinate <=> (2S,4S)-4-Hydroxy-2,3,4,5-tetrahydrodipicolinate. 2,3,4,5-Tetrahydrodipicolinate + NAD+ + H2O <=> (2S,4S)-4-Hydroxy-2,3,4,5-tetrahydrodipicolinate + NADH + H+ (R04198, EC 1.17.1.8). Catalysed by 4-hydroxy-tetrahydrodipicolinate reductase: dapB (LVJ84_08705).
- 2,3,4,5-Tetrahydrodipicolinate <=> (2S,4S)-4-Hydroxy-2,3,4,5-tetrahydrodipicolinate. 2,3,4,5-Tetrahydrodipicolinate + NADP+ + H2O <=> (2S,4S)-4-Hydroxy-2,3,4,5-tetrahydrodipicolinate + NADPH + H+ (R04199, EC 1.17.1.8). Catalysed by 4-hydroxy-tetrahydrodipicolinate reductase: dapB.
- Trinitrotoluene <=> 4-Hydroxylamino-2,6-dinitrotoluene. Trinitrotoluene + 2 NADPH + 2 H+ <=> 4-Hydroxylamino-2,6-dinitrotoluene + 2 NADP+ + H2O (R08014, EC 1.-.-.-). Catalysed by nitroreductase / dihydropteridine reductase: nfsB (LVJ84_11140); N-ethylmaleimide reductase: LVJ84_10595.
- Trinitrotoluene <=> 4-Hydroxylamino-2,6-dinitrotoluene. Trinitrotoluene + 2 NADH + 2 H+ <=> 4-Hydroxylamino-2,6-dinitrotoluene + 2 NAD+ + H2O (R08017, EC 1.-.-.-). Catalysed by nitroreductase / dihydropteridine reductase: nfsB; N-ethylmaleimide reductase: LVJ84_10595.
- Trinitrotoluene <=> 2-Hydroxylamino-4,6-dinitrotoluene. Trinitrotoluene + 2 NADH + 2 H+ <=> 2-Hydroxylamino-4,6-dinitrotoluene + 2 NAD+ + H2O (R08042, EC 1.-.-.-). Catalysed by nitroreductase / dihydropteridine reductase: nfsB; N-ethylmaleimide reductase: LVJ84_10595.

Other genes on the map
- fdx (LVJ84_07680): ISC system 2Fe-2S type ferredoxin [K04755]
